5-aminoimidazole ribonucleotide biosynthesis I in Eshraghiella crossota DSM 2876
Subsystem of Generated by homology with MetaCyc database (JunGeng/Microbiota-D3), a genome-scale metabolic model of Eshraghiella crossota DSM 2876. It holds 4 reactions and 5 genes.

1. phosphoribosylaminemdashglycine ligase;phosphoribosylglycinamidine synthetase;phosphoribosylglycinamide ligase, EC 6.3.4.13
   5-phospho-beta-D-ribosylamine + ATP + glycine => N1-(5-phospho-beta-D-ribosyl)glycinamide + ADP + H+ + phosphate  (system)
   Genes: purD or purN

2. phosphoribosylglycinamide formyltransferase, EC 2.1.2.2
   N1-(5-phospho-beta-D-ribosyl)glycinamide + FORMYL-THF-GLU-N <=> N2-formyl-N1-(5-phospho-beta-D-ribosyl)glycinamide + H+ + H4PteGlun  (system)
   Genes: purN

3. phosphoribosylformylglycinamidine cyclo-ligase;phosphoribosylformylglycinamide cyclo-ligase;phosphoribosylaminoimidazole synthetase, EC 6.3.3.1
   2-(formamido)-N1-(5-phospho-beta-D-ribosyl)acetamidine + ATP => 5-amino-1-(5-phospho-beta-D-ribosyl)imidazole + ADP + H+ + phosphate  (system)
   Genes: purN or purM

4. amidophosphoribosyltransferase;phosphoribosylpyrophosphate amidotransferase, EC 2.4.2.14
   5-phospho-beta-D-ribosylamine + L-glutamate + diphosphate <=> L-glutamine + 5-phospho-alpha-D-ribose 1-diphosphate + H2O  (system)
   Genes: purF or NQ527_RS04335